A KEGG organism pathway
Organism: Lachnospiraceae bacterium oral taxon 500 (Prokaryotes > Bacteria > Clostridia > unclassified Lachnospiraceae)
Genes are placed on KEGG's reference pathway by orthology. The organism may not use every step.

## Reaction sequence 1 (genes listed for only part of it)
Step 1: Geranylgeranyl diphosphate => Prephytoene diphosphate. 2 Geranylgeranyl diphosphate <=> Diphosphate + Prephytoene diphosphate (R02065, EC 2.5.1.32). Catalysed by 15-cis-phytoene synthase: C3V36_08280.
Step 2: Prephytoene diphosphate => 15-cis-Phytoene. Prephytoene diphosphate <=> Diphosphate + 15-cis-Phytoene (R04218, EC 2.5.1.32). Catalysed by 15-cis-phytoene synthase: C3V36_08280.
Step 3: 15-cis-Phytoene => 15,9'-dicis-Phytofluene. Reaction R09653. No gene is listed for this step.
Step 4: 15,9'-dicis-Phytofluene => 9,15,9'-tricis-zeta-Carotene. Reaction R09654. No gene is listed for this step.
Step 5: 9,15,9'-tricis-zeta-Carotene => 9,9'-dicis-zeta-Carotene. Reaction R09655. No gene is listed for this step.
Step 6: 9,9'-dicis-zeta-Carotene => 7,9,9'-tricis-Neurosporene. Reaction R09656. No gene is listed for this step.
Step 7: 7,9,9'-tricis-Neurosporene => 7,9,7',9'-tetracis-Lycopene. Reaction R09658. No gene is listed for this step.
Step 8: 7,9,7',9'-tetracis-Lycopene => Lycopene. Reaction R07512. No gene is listed for this step.
Step 9: From the product of step 2: 15-cis-Phytoene => all-trans-Phytofluene. 15-cis-Phytoene + Acceptor <=> all-trans-Phytofluene + Reduced acceptor (R09692, EC 1.3.99.28, 1.3.99.29, 1.3.99.31). Catalysed by phytoene desaturase: C3V36_08275.
Step 10: all-trans-Phytofluene => all-trans-zeta-Carotene. all-trans-Phytofluene + Acceptor <=> all-trans-zeta-Carotene + Reduced acceptor (R04787, EC 1.3.99.28, 1.3.99.29, 1.3.99.31). Catalysed by phytoene desaturase: C3V36_08275.
Step 11: all-trans-zeta-Carotene => all-trans-Neurosporene. all-trans-zeta-Carotene + Reduced acceptor + Oxygen <=> all-trans-Neurosporene + 2 H2O + Acceptor (R04798, EC 1.3.99.26, 1.3.99.28, 1.3.99.31). Catalysed by phytoene desaturase: C3V36_08275.
Step 12: all-trans-Neurosporene => Lycopene. all-trans-Neurosporene + Reduced acceptor + Oxygen <=> Lycopene + Acceptor + 2 H2O (R04800, EC 1.3.99.26, 1.3.99.31). Catalysed by phytoene desaturase: C3V36_08275.

## Further reactions
* Prephytoene diphosphate => 15-cis-Phytoene. Prephytoene diphosphate <=> all-trans-Phytoene + Diphosphate (R07270, EC 2.5.1.32). Catalysed by 15-cis-phytoene synthase: C3V36_08280.

The pathway described above: Carotenoid biosynthesis - Lachnospiraceae bacterium oral taxon 500
KEGG pathway lbw00906
Class: Metabolism > Metabolism of terpenoids and polyketides

## Modules complete in this genome
* Lycopene biosynthesis, geranylgeranyl-PP => lycopene (M00097)
